A KEGG organism pathway
Organism: Streptococcus agalactiae GD201008-001 (serotype Ia) (Prokaryotes > Bacteria > Bacilli > Streptococcus)
Genes are placed on KEGG's reference pathway by orthology. The organism may not use every step.

Reaction sequence 1:
1) D-Glucose 1-phosphate => dTDP-glucose. dTTP + D-Glucose 1-phosphate <=> Diphosphate + dTDP-glucose (R02328, EC 2.7.7.24). Catalysed by glucose-1-phosphate thymidylyltransferase: rfbA (A964_1173).
2) dTDP-glucose => dTDP-4-oxo-6-deoxy-D-glucose. dTDP-glucose <=> dTDP-4-oxo-6-deoxy-D-glucose + H2O (R06513, EC 4.2.1.46). Catalysed by dTDP-glucose 4,6-dehydratase: rfbB (A964_1171).
3) dTDP-4-oxo-6-deoxy-D-glucose <=> dTDP-4-dehydro-beta-L-rhamnose (R06514, EC 5.1.3.13). Catalysed by dTDP-4-dehydrorhamnose 3,5-epimerase: rfbC (A964_1172).
4) dTDP-4-dehydro-beta-L-rhamnose => dTDP-L-rhamnose. dTDP-L-rhamnose + NADP+ <=> dTDP-4-dehydro-beta-L-rhamnose + NADPH + H+ (R02777, EC 1.1.1.133). Catalysed by dTDP-4-dehydrorhamnose reductase: rfbD (A964_1339).

Name of this pathway: Polyketide sugar unit biosynthesis - Streptococcus agalactiae GD201008-001 (serotype Ia)
KEGG pathway sgc00523
Class: Metabolism > Metabolism of terpenoids and polyketides

Modules complete in this genome:
  dTDP-L-Rha biosynthesis, Glc-1P => dTDP-L-Rha (M00793)
